One subsystem of KBase model GCF_001955715.1, a genome-scale metabolic model of Rhodoferax saidenbachensis: 8 reactions and 6 genes.
The model file names no subsystems; reactions are grouped by the subsystem or pathway that their identifiers have in BiGG, VMH, KEGG or MetaCyc, so a group may be only a fragment of its pathway.

reaction | equation | compartment | EC | gene rule | PMID
pyridoxine 5'-phosphate synthase | 1-deoxy-D-xylulose5-phosphate + 3-Amino-2-oxopropyl phosphate => 2 H2O + Phosphate + H+ + Pyridoxine phosphate | cytosol | 2.6.99.2 | RS694_RS14540 | -
Pyridoxine 5-phosphate:oxygen oxidoreductase (deaminating) | O2 + Pyridoxine phosphate => Pyridoxal phosphate + H2O2 | cytosol | 1.4.3.5 | RS694_RS05595 | -
D-erythrose 4-phosphate:NAD+ oxidoreductase | H2O + NAD + D-Erythrose4-phosphate => NADH + 2 H+ + 4-Phosphoerythronate | cytosol | 1.2.1.72 | RS694_RS19880 | -
Pyridoxamine-5'-phosphate:oxygen oxidoreductase (deaminating) | H2O + O2 + Pyridoxamine phosphate => NH3 + Pyridoxal phosphate + H2O2 | cytosol | 1.4.3.5 | RS694_RS05595 | -
NAD-dependent threonine 4-phosphate dehydrogenase | NAD + 4-(Phosphonooxy)-threonine <=> NADH + H+ + 2-Amino-3-oxo-4-phosphonooxybutyrate | cytosol | 1.1.1.262 | RS694_RS16130 | -
O-Phospho-4-hydroxy-L-threonine phospho-lyase (adding water) | H2O + 4-(Phosphonooxy)-threonine => Phosphate + 4-Hydroxy-L-threonine | cytosol | 4.2.3.1 | RS694_RS08665 | -
O-Phospho-4-hydroxy-L-threonine:2-oxoglutarate aminotransferase | 2-Oxoglutarate + 4-(Phosphonooxy)-threonine <=> L-Glutamate + 2-Oxo-3-hydroxy-4-phosphobutanoate | cytosol | 2.6.1.52 | RS694_RS06695 | -
Pyridoxal 5-phosphate synthase | L-Glutamine + Glyceraldehyde3-phosphate + D-Ribulose5-phosphate => 3 H2O + Phosphate + Pyridoxal phosphate + L-Glutamate + H+ | cytosol | - | - | -

Subsystem: Vitamin B6 metabolism